One subsystem of Model Exported from COBRA Toolbox (emilpaulitz/PCM), a genome-scale metabolic model of an organism or community that the file does not name: 7 reactions and 7 genes.

- 2 Glutathione + Adenosine 5-phosphosulfate + 1.40132 prot_G00247 => Adenosine 5-monophosphate + 2 H+, proton + Sulfite + Glutathione disulfide in the chloroplast. APS reductase (EC 1.8.4.9), encoded by ATBur_0_1G54890.
- Adenosine 5-triphosphate + H+, proton + Sulfate + 5.67206 prot_G00937 => Diphosphate, Pyrophosphate + Adenosine 5-phosphosulfate in the chloroplast. ATP sulfurylase (EC 2.7.7.4), encoded by ATBur_0_3G32120.
- 2 Glutathione + Adenosine 5-phosphosulfate + 1.43095 prot_G00984 => Adenosine 5-monophosphate + 2 H+, proton + Sulfite + Glutathione disulfide in the chloroplast. APS reductase (EC 1.8.4.9), encoded by ATBur_0_4G14700.
- Adenosine 5-triphosphate + H+, proton + Sulfate + 5.7425 prot_G01151 => Diphosphate, Pyrophosphate + Adenosine 5-phosphosulfate in the chloroplast. ATP sulfurylase (EC 2.7.7.4), encoded by ATBur_0_4G21860.
- 2 Glutathione + Adenosine 5-phosphosulfate + 1.40251 prot_G01203 => Adenosine 5-monophosphate + 2 H+, proton + Sulfite + Glutathione disulfide in the chloroplast. APS reductase (EC 1.8.4.9), encoded by ATBur_0_4G29150.
- Adenosine 5-triphosphate + H+, proton + Sulfate + 5.7683 prot_G01262 => Diphosphate, Pyrophosphate + Adenosine 5-phosphosulfate in the chloroplast. ATP sulfurylase (EC 2.7.7.4), encoded by ATBur_0_5G43030.
- 7 H+, proton + Sulfite + 6 Reduced ferredoxin + 1.84182 prot_G01286 => 3 H2O, water + 6 Oxidized ferredoxin + Hydrosulfide in the chloroplast. SO3 reductase (EC 1.8.7.1), encoded by ATBur_0_5G13490.

Subsystem: sulfur assimilation